One subsystem of BiGGr 562_61487, a genome-scale metabolic model of Escherichia coli (genome 562.61487): 5 reactions and 5 genes.
The model file names no subsystems; reactions are grouped by the subsystem or pathway that their identifiers have in BiGG, VMH, KEGG or MetaCyc, so a group may be only a fragment of its pathway.

- N-acetyl-D-glucosamine + ATP(4-) => N-acetyl-D-glucosamine 6-phosphate(2-) + ADP(3-) + hydron in the cytosol. N-acetylglucosamine kinase (EC 2.7.1.59), encoded by FPCKPFFP_04874.
- L-alanyl-D-glutamate(1-) <=> L-alanyl-L-glutamate(1-) in the cytosol. L-alanyl-gamma-glutamate epimerase (EC 5.1.1.20), encoded by FPCKPFFP_00104.
- L-alanyl-L-glutamate(1-) + H2O => L-alanine + L-glutamate(1-) in the cytosol. L-alanyl-gamma-L-glutamate peptidase (EC 3.4.13.18), encoded by FPCKPFFP_03949.
- 1,6-anhydro-N-acetyl-beta-muramate + ATP(4-) + H2O => N-acetyl-beta-muramate 6-phosphate + ADP(3-) + hydron in the cytosol. 1,6-anhydrous-N-Acetylmuramate kinase, encoded by FPCKPFFP_00414.
- D-alanyl-D-alanine zwitterion + H2O => 2 D-alanine in the cytosol. D-alanine-D-alanine dipeptidase (EC 3.4.13.22), encoded by GAP.

Subsystem: Murein Recycling